One subsystem of AGORA2 Escherichia coli EC4196, a genome-scale metabolic model of Escherichia coli EC4196, version 2.01: 13 reactions and 13 genes.

reaction | equation | compartment | EC | gene rule | PMID
adenylsuccinate lyase | N6-(1,2-Dicarboxyethyl)-AMP <-> AMP + Fumarate | cytosol | 4.3.2.2 | (WP_000423729.1 or ECEC4196_RS18725) or (WP_000423729.1 or ECEC4196_RS18725) | -
adenylosuccinate lyase | (S)-2-[5-Amino-1-(5-phospho-D-ribosyl)imidazole-4-carboxamido]succinate <-> 5-Amino-1-(5-Phospho-D-ribosyl)imidazole-4-carboxamide + Fumarate | cytosol | 4.3.2.2 | (ECEC4196_RS18725 or WP_000423729.1) or (ECEC4196_RS18725 or WP_000423729.1) | -
Phosphoribosylaminoimidazolecarboxamide Formyltransferase | 10-Formyltetrahydrofolate + 5-Amino-1-(5-Phospho-D-ribosyl)imidazole-4-carboxamide <-> 5-Formamido-1-(5-phospho-D-ribosyl)imidazole-4-carboxamide + 5,6,7,8-Tetrahydrofolate | cytosol | 2.1.2.3 | 1005524.3.4763_12.peg | -
IMP Cyclohydrolase | H2O + IMP <-> 5-Formamido-1-(5-phospho-D-ribosyl)imidazole-4-carboxamide | cytosol | 2.1.2.3, 3.5.4.10 | 1005524.3.4763_12.peg | -
Glutamine Phosphoribosyldiphosphate Amidotransferase | L-glutamine + H2O + 5-Phospho-alpha-D-ribose 1-diphosphate -> L-glutamate + Diphosphate + 5-Phospho-beta-D-ribosylamine | cytosol | 2.4.2.14 | 1005524.3.2913.peg | -
phosphoribosylglycinamide synthetase | ATP + Glycine + 5-Phospho-beta-D-ribosylamine -> ADP + N1-(5-Phospho-D-ribosyl)glycinamide + H+ + phosphate | cytosol | 6.3.4.13 | 1005524.3.4762.peg | -
phosphoribosylglycinamide formyltransferase, irreversible | 10-Formyltetrahydrofolate + N1-(5-Phospho-D-ribosyl)glycinamide -> N2-Formyl-N1-(5-phospho-D-ribosyl)glycinamide + H+ + 5,6,7,8-Tetrahydrofolate | cytosol | 2.1.2.2 | 1005524.3.3153_3.peg | -
Phosphoribosylformylglycinamidine Synthase | ATP + N2-Formyl-N1-(5-phospho-D-ribosyl)glycinamide + L-glutamine + H2O -> ADP + 2-(Formamido)-N1-(5-phospho-D-ribosyl)acetamidine + L-glutamate + H+ + phosphate | cytosol | 6.3.5.3 | 1005524.3.3218_5_6.peg or 1005524.3.3218_5_6.peg | -
phosphoribosylaminoimidazole synthase | ATP + 2-(Formamido)-N1-(5-phospho-D-ribosyl)acetamidine -> ADP + 5-amino-1-(5-phospho-D-ribosyl)imidazole + 2 H+ + phosphate | cytosol | 6.3.3.1 | 1005524.3.3152_8.peg | -
Phosphoribosylaminoimidazole carboxylase | 5-amino-1-(5-phospho-D-ribosyl)imidazole + ATP + Bicarbonate -> 5-amino-1-(5-phospho-D-ribosyl)imidazole-4-carboxylate + ADP + H+ + phosphate | cytosol | 4.1.1.21 | 1005524.3.562_15.peg | -
phosphoribosylaminoimidazolesuccinocarboxamide synthase | 5-amino-1-(5-phospho-D-ribosyl)imidazole-4-carboxylate + L-aspartate + ATP -> (S)-2-[5-Amino-1-(5-phospho-D-ribosyl)imidazole-4-carboxamido]succinate + ADP + H+ + phosphate | cytosol | 6.3.2.6 | 1005524.3.3128_10.peg | -
GAR transformylase-T | ATP + Formate + N1-(5-Phospho-D-ribosyl)glycinamide -> ADP + N2-Formyl-N1-(5-phospho-D-ribosyl)glycinamide + H+ + phosphate | cytosol | 2.1.2.- | WP_000173471.1 or ECEC4196_RS14505 | -
Insosine Kinase | ATP + Inosine -> ADP + H+ + IMP | cytosol | 2.7.1.73 | ECEC4196_RS23055 | -

Subsystem: Purine synthesis